Protein degradation in Homo sapiens (part 1 of 2)
Subsystem of ecModel_batch (SysBioChalmers/EnzymeConstrained_humanModels), a genome-scale metabolic model of Homo sapiens. It holds 79 reactions and 16 genes.

reaction | equation | compartment | EC | gene rule | PMID
HMR_5267 | 43 ATP + 43 H2O + mitoApo-[ACP] -> 43 ADP + 3 alanine + arginine + asparagine + 13 aspartate + cysteine + 9 glutamate + 3 glutamine + 3 glycine + histidine + 8 isoleucine + 10 leucine + 7 lysine + 5 methionine + 3 phenylalanine + 43 Pi + 5 proline + 3 serine + threonine + 4 tyrosine + 6 valine | mitochondria | - | - | -
arm_HMR_5261: (arm) | antichymotrypsin + 211 ATP + 211 H2O -> pmet_HMR_5261 | lysosome | - | CTSA or LGMN or CTSZ or CTSH or CTSC or CTSD or CTSL or CTSV or CTSK or CTSS or CTSB or TPP1 or CTSF or CTSO | -
HMR_5261No1: (No1) | 1.5632e-07 prot_P10619 [extracellular] + pmet_HMR_5261 [lysosome] -> 211 ADP [lysosome] + 34 alanine [lysosome] + 16 arginine [lysosome] + 19 asparagine [lysosome] + 25 aspartate [lysosome] + 3 cysteine [lysosome] + 29 glutamate [lysosome] + 17 glutamine [lysosome] + 16 glycine [lysosome] + 9 histidine [lysosome] + 20 isoleucine [lysosome] + 59 leucine [lysosome] + 26 lysine [lysosome] + 14 methionine [lysosome] + 25 phenylalanine [lysosome] + 211 Pi [lysosome] + 16 proline [lysosome] + 30 serine [lysosome] + 29 threonine [lysosome] + 3 tryptophan [lysosome] + 9 tyrosine [lysosome] + 24 valine [lysosome] | several | - | CTSA | -
HMR_5261No2: (No2) | pmet_HMR_5261 [lysosome] + 6.0386e-06 prot_Q99538 [extracellular] -> 211 ADP [lysosome] + 34 alanine [lysosome] + 16 arginine [lysosome] + 19 asparagine [lysosome] + 25 aspartate [lysosome] + 3 cysteine [lysosome] + 29 glutamate [lysosome] + 17 glutamine [lysosome] + 16 glycine [lysosome] + 9 histidine [lysosome] + 20 isoleucine [lysosome] + 59 leucine [lysosome] + 26 lysine [lysosome] + 14 methionine [lysosome] + 25 phenylalanine [lysosome] + 211 Pi [lysosome] + 16 proline [lysosome] + 30 serine [lysosome] + 29 threonine [lysosome] + 3 tryptophan [lysosome] + 9 tyrosine [lysosome] + 24 valine [lysosome] | several | - | LGMN | -
HMR_5261No3: (No3) | pmet_HMR_5261 [lysosome] + 4.5687e-05 prot_Q9UBR2 [extracellular] -> 211 ADP [lysosome] + 34 alanine [lysosome] + 16 arginine [lysosome] + 19 asparagine [lysosome] + 25 aspartate [lysosome] + 3 cysteine [lysosome] + 29 glutamate [lysosome] + 17 glutamine [lysosome] + 16 glycine [lysosome] + 9 histidine [lysosome] + 20 isoleucine [lysosome] + 59 leucine [lysosome] + 26 lysine [lysosome] + 14 methionine [lysosome] + 25 phenylalanine [lysosome] + 211 Pi [lysosome] + 16 proline [lysosome] + 30 serine [lysosome] + 29 threonine [lysosome] + 3 tryptophan [lysosome] + 9 tyrosine [lysosome] + 24 valine [lysosome] | several | - | CTSZ | -
HMR_5261No4: (No4) | pmet_HMR_5261 [lysosome] + 0.00010979 prot_P09668 [extracellular] -> 211 ADP [lysosome] + 34 alanine [lysosome] + 16 arginine [lysosome] + 19 asparagine [lysosome] + 25 aspartate [lysosome] + 3 cysteine [lysosome] + 29 glutamate [lysosome] + 17 glutamine [lysosome] + 16 glycine [lysosome] + 9 histidine [lysosome] + 20 isoleucine [lysosome] + 59 leucine [lysosome] + 26 lysine [lysosome] + 14 methionine [lysosome] + 25 phenylalanine [lysosome] + 211 Pi [lysosome] + 16 proline [lysosome] + 30 serine [lysosome] + 29 threonine [lysosome] + 3 tryptophan [lysosome] + 9 tyrosine [lysosome] + 24 valine [lysosome] | several | - | CTSH | -
HMR_5261No5: (No5) | pmet_HMR_5261 [lysosome] + 9.4805e-07 prot_P53634 [extracellular] -> 211 ADP [lysosome] + 34 alanine [lysosome] + 16 arginine [lysosome] + 19 asparagine [lysosome] + 25 aspartate [lysosome] + 3 cysteine [lysosome] + 29 glutamate [lysosome] + 17 glutamine [lysosome] + 16 glycine [lysosome] + 9 histidine [lysosome] + 20 isoleucine [lysosome] + 59 leucine [lysosome] + 26 lysine [lysosome] + 14 methionine [lysosome] + 25 phenylalanine [lysosome] + 211 Pi [lysosome] + 16 proline [lysosome] + 30 serine [lysosome] + 29 threonine [lysosome] + 3 tryptophan [lysosome] + 9 tyrosine [lysosome] + 24 valine [lysosome] | several | - | CTSC | -
HMR_5261No6: (No6) | pmet_HMR_5261 [lysosome] + 8.8464e-06 prot_P07339 [extracellular] -> 211 ADP [lysosome] + 34 alanine [lysosome] + 16 arginine [lysosome] + 19 asparagine [lysosome] + 25 aspartate [lysosome] + 3 cysteine [lysosome] + 29 glutamate [lysosome] + 17 glutamine [lysosome] + 16 glycine [lysosome] + 9 histidine [lysosome] + 20 isoleucine [lysosome] + 59 leucine [lysosome] + 26 lysine [lysosome] + 14 methionine [lysosome] + 25 phenylalanine [lysosome] + 211 Pi [lysosome] + 16 proline [lysosome] + 30 serine [lysosome] + 29 threonine [lysosome] + 3 tryptophan [lysosome] + 9 tyrosine [lysosome] + 24 valine [lysosome] | several | - | CTSD | -
HMR_5261No7: (No7) | pmet_HMR_5261 [lysosome] + 5.5556e-06 prot_P07711 [extracellular] -> 211 ADP [lysosome] + 34 alanine [lysosome] + 16 arginine [lysosome] + 19 asparagine [lysosome] + 25 aspartate [lysosome] + 3 cysteine [lysosome] + 29 glutamate [lysosome] + 17 glutamine [lysosome] + 16 glycine [lysosome] + 9 histidine [lysosome] + 20 isoleucine [lysosome] + 59 leucine [lysosome] + 26 lysine [lysosome] + 14 methionine [lysosome] + 25 phenylalanine [lysosome] + 211 Pi [lysosome] + 16 proline [lysosome] + 30 serine [lysosome] + 29 threonine [lysosome] + 3 tryptophan [lysosome] + 9 tyrosine [lysosome] + 24 valine [lysosome] | several | - | CTSL | -
HMR_5261No8: (No8) | pmet_HMR_5261 [lysosome] + 1.7806e-06 prot_O60911 [extracellular] -> 211 ADP [lysosome] + 34 alanine [lysosome] + 16 arginine [lysosome] + 19 asparagine [lysosome] + 25 aspartate [lysosome] + 3 cysteine [lysosome] + 29 glutamate [lysosome] + 17 glutamine [lysosome] + 16 glycine [lysosome] + 9 histidine [lysosome] + 20 isoleucine [lysosome] + 59 leucine [lysosome] + 26 lysine [lysosome] + 14 methionine [lysosome] + 25 phenylalanine [lysosome] + 211 Pi [lysosome] + 16 proline [lysosome] + 30 serine [lysosome] + 29 threonine [lysosome] + 3 tryptophan [lysosome] + 9 tyrosine [lysosome] + 24 valine [lysosome] | several | - | CTSV | -
HMR_5261No9: (No9) | pmet_HMR_5261 [lysosome] + 3.0525e-06 prot_P43235 [extracellular] -> 211 ADP [lysosome] + 34 alanine [lysosome] + 16 arginine [lysosome] + 19 asparagine [lysosome] + 25 aspartate [lysosome] + 3 cysteine [lysosome] + 29 glutamate [lysosome] + 17 glutamine [lysosome] + 16 glycine [lysosome] + 9 histidine [lysosome] + 20 isoleucine [lysosome] + 59 leucine [lysosome] + 26 lysine [lysosome] + 14 methionine [lysosome] + 25 phenylalanine [lysosome] + 211 Pi [lysosome] + 16 proline [lysosome] + 30 serine [lysosome] + 29 threonine [lysosome] + 3 tryptophan [lysosome] + 9 tyrosine [lysosome] + 24 valine [lysosome] | several | - | CTSK | -
HMR_5261No10: (No10) | pmet_HMR_5261 [lysosome] + 6.3131e-06 prot_P25774 [extracellular] -> 211 ADP [lysosome] + 34 alanine [lysosome] + 16 arginine [lysosome] + 19 asparagine [lysosome] + 25 aspartate [lysosome] + 3 cysteine [lysosome] + 29 glutamate [lysosome] + 17 glutamine [lysosome] + 16 glycine [lysosome] + 9 histidine [lysosome] + 20 isoleucine [lysosome] + 59 leucine [lysosome] + 26 lysine [lysosome] + 14 methionine [lysosome] + 25 phenylalanine [lysosome] + 211 Pi [lysosome] + 16 proline [lysosome] + 30 serine [lysosome] + 29 threonine [lysosome] + 3 tryptophan [lysosome] + 9 tyrosine [lysosome] + 24 valine [lysosome] | several | - | CTSS | -
HMR_5261No11: (No11) | pmet_HMR_5261 [lysosome] + 7.6313e-07 prot_P07858 [extracellular] -> 211 ADP [lysosome] + 34 alanine [lysosome] + 16 arginine [lysosome] + 19 asparagine [lysosome] + 25 aspartate [lysosome] + 3 cysteine [lysosome] + 29 glutamate [lysosome] + 17 glutamine [lysosome] + 16 glycine [lysosome] + 9 histidine [lysosome] + 20 isoleucine [lysosome] + 59 leucine [lysosome] + 26 lysine [lysosome] + 14 methionine [lysosome] + 25 phenylalanine [lysosome] + 211 Pi [lysosome] + 16 proline [lysosome] + 30 serine [lysosome] + 29 threonine [lysosome] + 3 tryptophan [lysosome] + 9 tyrosine [lysosome] + 24 valine [lysosome] | several | - | CTSB | -
HMR_5261No12: (No12) | pmet_HMR_5261 [lysosome] + 6.6677e-06 prot_O14773 [extracellular] -> 211 ADP [lysosome] + 34 alanine [lysosome] + 16 arginine [lysosome] + 19 asparagine [lysosome] + 25 aspartate [lysosome] + 3 cysteine [lysosome] + 29 glutamate [lysosome] + 17 glutamine [lysosome] + 16 glycine [lysosome] + 9 histidine [lysosome] + 20 isoleucine [lysosome] + 59 leucine [lysosome] + 26 lysine [lysosome] + 14 methionine [lysosome] + 25 phenylalanine [lysosome] + 211 Pi [lysosome] + 16 proline [lysosome] + 30 serine [lysosome] + 29 threonine [lysosome] + 3 tryptophan [lysosome] + 9 tyrosine [lysosome] + 24 valine [lysosome] | several | - | TPP1 | -
HMR_5261No13: (No13) | pmet_HMR_5261 [lysosome] + 9.5785e-05 prot_Q9UBX1 [extracellular] -> 211 ADP [lysosome] + 34 alanine [lysosome] + 16 arginine [lysosome] + 19 asparagine [lysosome] + 25 aspartate [lysosome] + 3 cysteine [lysosome] + 29 glutamate [lysosome] + 17 glutamine [lysosome] + 16 glycine [lysosome] + 9 histidine [lysosome] + 20 isoleucine [lysosome] + 59 leucine [lysosome] + 26 lysine [lysosome] + 14 methionine [lysosome] + 25 phenylalanine [lysosome] + 211 Pi [lysosome] + 16 proline [lysosome] + 30 serine [lysosome] + 29 threonine [lysosome] + 3 tryptophan [lysosome] + 9 tyrosine [lysosome] + 24 valine [lysosome] | several | - | CTSF | -
HMR_5261No14: (No14) | pmet_HMR_5261 [lysosome] + 7.6313e-07 prot_P43234 [extracellular] -> 211 ADP [lysosome] + 34 alanine [lysosome] + 16 arginine [lysosome] + 19 asparagine [lysosome] + 25 aspartate [lysosome] + 3 cysteine [lysosome] + 29 glutamate [lysosome] + 17 glutamine [lysosome] + 16 glycine [lysosome] + 9 histidine [lysosome] + 20 isoleucine [lysosome] + 59 leucine [lysosome] + 26 lysine [lysosome] + 14 methionine [lysosome] + 25 phenylalanine [lysosome] + 211 Pi [lysosome] + 16 proline [lysosome] + 30 serine [lysosome] + 29 threonine [lysosome] + 3 tryptophan [lysosome] + 9 tyrosine [lysosome] + 24 valine [lysosome] | several | - | CTSO | -
arm_HMR_5263: (arm) | antitrypsin + 209 ATP + 209 H2O -> pmet_HMR_5263 | lysosome | - | CTSA or LGMN or CTSZ or CTSH or CTSC or CTSD or CTSL or CTSV or CTSK or CTSS or CTSB or TPP1 or CTSF or CTSO | -
HMR_5263No1: (No1) | 1.5632e-07 prot_P10619 [extracellular] + pmet_HMR_5263 [lysosome] -> 209 ADP [lysosome] + 26 alanine [lysosome] + 7 arginine [lysosome] + 19 asparagine [lysosome] + 24 aspartate [lysosome] + 3 cysteine [lysosome] + 32 glutamate [lysosome] + 18 glutamine [lysosome] + 24 glycine [lysosome] + 13 histidine [lysosome] + 20 isoleucine [lysosome] + 51 leucine [lysosome] + 34 lysine [lysosome] + 10 methionine [lysosome] + 27 phenylalanine [lysosome] + 209 Pi [lysosome] + 19 proline [lysosome] + 25 serine [lysosome] + 30 threonine [lysosome] + 3 tryptophan [lysosome] + 6 tyrosine [lysosome] + 27 valine [lysosome] | several | - | CTSA | -
HMR_5263No2: (No2) | 6.0386e-06 prot_Q99538 [extracellular] + pmet_HMR_5263 [lysosome] -> 209 ADP [lysosome] + 26 alanine [lysosome] + 7 arginine [lysosome] + 19 asparagine [lysosome] + 24 aspartate [lysosome] + 3 cysteine [lysosome] + 32 glutamate [lysosome] + 18 glutamine [lysosome] + 24 glycine [lysosome] + 13 histidine [lysosome] + 20 isoleucine [lysosome] + 51 leucine [lysosome] + 34 lysine [lysosome] + 10 methionine [lysosome] + 27 phenylalanine [lysosome] + 209 Pi [lysosome] + 19 proline [lysosome] + 25 serine [lysosome] + 30 threonine [lysosome] + 3 tryptophan [lysosome] + 6 tyrosine [lysosome] + 27 valine [lysosome] | several | - | LGMN | -
HMR_5263No3: (No3) | 4.5687e-05 prot_Q9UBR2 [extracellular] + pmet_HMR_5263 [lysosome] -> 209 ADP [lysosome] + 26 alanine [lysosome] + 7 arginine [lysosome] + 19 asparagine [lysosome] + 24 aspartate [lysosome] + 3 cysteine [lysosome] + 32 glutamate [lysosome] + 18 glutamine [lysosome] + 24 glycine [lysosome] + 13 histidine [lysosome] + 20 isoleucine [lysosome] + 51 leucine [lysosome] + 34 lysine [lysosome] + 10 methionine [lysosome] + 27 phenylalanine [lysosome] + 209 Pi [lysosome] + 19 proline [lysosome] + 25 serine [lysosome] + 30 threonine [lysosome] + 3 tryptophan [lysosome] + 6 tyrosine [lysosome] + 27 valine [lysosome] | several | - | CTSZ | -
HMR_5263No4: (No4) | 0.00010979 prot_P09668 [extracellular] + pmet_HMR_5263 [lysosome] -> 209 ADP [lysosome] + 26 alanine [lysosome] + 7 arginine [lysosome] + 19 asparagine [lysosome] + 24 aspartate [lysosome] + 3 cysteine [lysosome] + 32 glutamate [lysosome] + 18 glutamine [lysosome] + 24 glycine [lysosome] + 13 histidine [lysosome] + 20 isoleucine [lysosome] + 51 leucine [lysosome] + 34 lysine [lysosome] + 10 methionine [lysosome] + 27 phenylalanine [lysosome] + 209 Pi [lysosome] + 19 proline [lysosome] + 25 serine [lysosome] + 30 threonine [lysosome] + 3 tryptophan [lysosome] + 6 tyrosine [lysosome] + 27 valine [lysosome] | several | - | CTSH | -
HMR_5263No5: (No5) | 9.4805e-07 prot_P53634 [extracellular] + pmet_HMR_5263 [lysosome] -> 209 ADP [lysosome] + 26 alanine [lysosome] + 7 arginine [lysosome] + 19 asparagine [lysosome] + 24 aspartate [lysosome] + 3 cysteine [lysosome] + 32 glutamate [lysosome] + 18 glutamine [lysosome] + 24 glycine [lysosome] + 13 histidine [lysosome] + 20 isoleucine [lysosome] + 51 leucine [lysosome] + 34 lysine [lysosome] + 10 methionine [lysosome] + 27 phenylalanine [lysosome] + 209 Pi [lysosome] + 19 proline [lysosome] + 25 serine [lysosome] + 30 threonine [lysosome] + 3 tryptophan [lysosome] + 6 tyrosine [lysosome] + 27 valine [lysosome] | several | - | CTSC | -
HMR_5263No6: (No6) | 8.8464e-06 prot_P07339 [extracellular] + pmet_HMR_5263 [lysosome] -> 209 ADP [lysosome] + 26 alanine [lysosome] + 7 arginine [lysosome] + 19 asparagine [lysosome] + 24 aspartate [lysosome] + 3 cysteine [lysosome] + 32 glutamate [lysosome] + 18 glutamine [lysosome] + 24 glycine [lysosome] + 13 histidine [lysosome] + 20 isoleucine [lysosome] + 51 leucine [lysosome] + 34 lysine [lysosome] + 10 methionine [lysosome] + 27 phenylalanine [lysosome] + 209 Pi [lysosome] + 19 proline [lysosome] + 25 serine [lysosome] + 30 threonine [lysosome] + 3 tryptophan [lysosome] + 6 tyrosine [lysosome] + 27 valine [lysosome] | several | - | CTSD | -
HMR_5263No7: (No7) | 5.5556e-06 prot_P07711 [extracellular] + pmet_HMR_5263 [lysosome] -> 209 ADP [lysosome] + 26 alanine [lysosome] + 7 arginine [lysosome] + 19 asparagine [lysosome] + 24 aspartate [lysosome] + 3 cysteine [lysosome] + 32 glutamate [lysosome] + 18 glutamine [lysosome] + 24 glycine [lysosome] + 13 histidine [lysosome] + 20 isoleucine [lysosome] + 51 leucine [lysosome] + 34 lysine [lysosome] + 10 methionine [lysosome] + 27 phenylalanine [lysosome] + 209 Pi [lysosome] + 19 proline [lysosome] + 25 serine [lysosome] + 30 threonine [lysosome] + 3 tryptophan [lysosome] + 6 tyrosine [lysosome] + 27 valine [lysosome] | several | - | CTSL | -
HMR_5263No8: (No8) | 1.7806e-06 prot_O60911 [extracellular] + pmet_HMR_5263 [lysosome] -> 209 ADP [lysosome] + 26 alanine [lysosome] + 7 arginine [lysosome] + 19 asparagine [lysosome] + 24 aspartate [lysosome] + 3 cysteine [lysosome] + 32 glutamate [lysosome] + 18 glutamine [lysosome] + 24 glycine [lysosome] + 13 histidine [lysosome] + 20 isoleucine [lysosome] + 51 leucine [lysosome] + 34 lysine [lysosome] + 10 methionine [lysosome] + 27 phenylalanine [lysosome] + 209 Pi [lysosome] + 19 proline [lysosome] + 25 serine [lysosome] + 30 threonine [lysosome] + 3 tryptophan [lysosome] + 6 tyrosine [lysosome] + 27 valine [lysosome] | several | - | CTSV | -
HMR_5263No9: (No9) | 3.0525e-06 prot_P43235 [extracellular] + pmet_HMR_5263 [lysosome] -> 209 ADP [lysosome] + 26 alanine [lysosome] + 7 arginine [lysosome] + 19 asparagine [lysosome] + 24 aspartate [lysosome] + 3 cysteine [lysosome] + 32 glutamate [lysosome] + 18 glutamine [lysosome] + 24 glycine [lysosome] + 13 histidine [lysosome] + 20 isoleucine [lysosome] + 51 leucine [lysosome] + 34 lysine [lysosome] + 10 methionine [lysosome] + 27 phenylalanine [lysosome] + 209 Pi [lysosome] + 19 proline [lysosome] + 25 serine [lysosome] + 30 threonine [lysosome] + 3 tryptophan [lysosome] + 6 tyrosine [lysosome] + 27 valine [lysosome] | several | - | CTSK | -
HMR_5263No10: (No10) | 6.3131e-06 prot_P25774 [extracellular] + pmet_HMR_5263 [lysosome] -> 209 ADP [lysosome] + 26 alanine [lysosome] + 7 arginine [lysosome] + 19 asparagine [lysosome] + 24 aspartate [lysosome] + 3 cysteine [lysosome] + 32 glutamate [lysosome] + 18 glutamine [lysosome] + 24 glycine [lysosome] + 13 histidine [lysosome] + 20 isoleucine [lysosome] + 51 leucine [lysosome] + 34 lysine [lysosome] + 10 methionine [lysosome] + 27 phenylalanine [lysosome] + 209 Pi [lysosome] + 19 proline [lysosome] + 25 serine [lysosome] + 30 threonine [lysosome] + 3 tryptophan [lysosome] + 6 tyrosine [lysosome] + 27 valine [lysosome] | several | - | CTSS | -
HMR_5263No11: (No11) | 7.6313e-07 prot_P07858 [extracellular] + pmet_HMR_5263 [lysosome] -> 209 ADP [lysosome] + 26 alanine [lysosome] + 7 arginine [lysosome] + 19 asparagine [lysosome] + 24 aspartate [lysosome] + 3 cysteine [lysosome] + 32 glutamate [lysosome] + 18 glutamine [lysosome] + 24 glycine [lysosome] + 13 histidine [lysosome] + 20 isoleucine [lysosome] + 51 leucine [lysosome] + 34 lysine [lysosome] + 10 methionine [lysosome] + 27 phenylalanine [lysosome] + 209 Pi [lysosome] + 19 proline [lysosome] + 25 serine [lysosome] + 30 threonine [lysosome] + 3 tryptophan [lysosome] + 6 tyrosine [lysosome] + 27 valine [lysosome] | several | - | CTSB | -
HMR_5263No12: (No12) | 6.6677e-06 prot_O14773 [extracellular] + pmet_HMR_5263 [lysosome] -> 209 ADP [lysosome] + 26 alanine [lysosome] + 7 arginine [lysosome] + 19 asparagine [lysosome] + 24 aspartate [lysosome] + 3 cysteine [lysosome] + 32 glutamate [lysosome] + 18 glutamine [lysosome] + 24 glycine [lysosome] + 13 histidine [lysosome] + 20 isoleucine [lysosome] + 51 leucine [lysosome] + 34 lysine [lysosome] + 10 methionine [lysosome] + 27 phenylalanine [lysosome] + 209 Pi [lysosome] + 19 proline [lysosome] + 25 serine [lysosome] + 30 threonine [lysosome] + 3 tryptophan [lysosome] + 6 tyrosine [lysosome] + 27 valine [lysosome] | several | - | TPP1 | -
HMR_5263No13: (No13) | 9.5785e-05 prot_Q9UBX1 [extracellular] + pmet_HMR_5263 [lysosome] -> 209 ADP [lysosome] + 26 alanine [lysosome] + 7 arginine [lysosome] + 19 asparagine [lysosome] + 24 aspartate [lysosome] + 3 cysteine [lysosome] + 32 glutamate [lysosome] + 18 glutamine [lysosome] + 24 glycine [lysosome] + 13 histidine [lysosome] + 20 isoleucine [lysosome] + 51 leucine [lysosome] + 34 lysine [lysosome] + 10 methionine [lysosome] + 27 phenylalanine [lysosome] + 209 Pi [lysosome] + 19 proline [lysosome] + 25 serine [lysosome] + 30 threonine [lysosome] + 3 tryptophan [lysosome] + 6 tyrosine [lysosome] + 27 valine [lysosome] | several | - | CTSF | -
HMR_5263No14: (No14) | 7.6313e-07 prot_P43234 [extracellular] + pmet_HMR_5263 [lysosome] -> 209 ADP [lysosome] + 26 alanine [lysosome] + 7 arginine [lysosome] + 19 asparagine [lysosome] + 24 aspartate [lysosome] + 3 cysteine [lysosome] + 32 glutamate [lysosome] + 18 glutamine [lysosome] + 24 glycine [lysosome] + 13 histidine [lysosome] + 20 isoleucine [lysosome] + 51 leucine [lysosome] + 34 lysine [lysosome] + 10 methionine [lysosome] + 27 phenylalanine [lysosome] + 209 Pi [lysosome] + 19 proline [lysosome] + 25 serine [lysosome] + 30 threonine [lysosome] + 3 tryptophan [lysosome] + 6 tyrosine [lysosome] + 27 valine [lysosome] | several | - | CTSO | -
arm_HMR_5274: (arm) | 203 ATP + 203 H2O + haptoglobin -> pmet_HMR_5274 | lysosome | - | CTSA or LGMN or CTSZ or CTSH or CTSC or CTSD or CTSL or CTSV or CTSK or CTSS or CTSB or TPP1 or CTSF or CTSO | -
HMR_5274No1: (No1) | 1.5632e-07 prot_P10619 [extracellular] + pmet_HMR_5274 [lysosome] -> 203 ADP [lysosome] + 30 alanine [lysosome] + 9 arginine [lysosome] + 21 asparagine [lysosome] + 25 aspartate [lysosome] + 12 cysteine [lysosome] + 25 glutamate [lysosome] + 17 glutamine [lysosome] + 31 glycine [lysosome] + 13 histidine [lysosome] + 18 isoleucine [lysosome] + 31 leucine [lysosome] + 35 lysine [lysosome] + 5 methionine [lysosome] + 8 phenylalanine [lysosome] + 203 Pi [lysosome] + 21 proline [lysosome] + 18 serine [lysosome] + 22 threonine [lysosome] + 8 tryptophan [lysosome] + 21 tyrosine [lysosome] + 36 valine [lysosome] | several | - | CTSA | -
HMR_5274No2: (No2) | 6.0386e-06 prot_Q99538 [extracellular] + pmet_HMR_5274 [lysosome] -> 203 ADP [lysosome] + 30 alanine [lysosome] + 9 arginine [lysosome] + 21 asparagine [lysosome] + 25 aspartate [lysosome] + 12 cysteine [lysosome] + 25 glutamate [lysosome] + 17 glutamine [lysosome] + 31 glycine [lysosome] + 13 histidine [lysosome] + 18 isoleucine [lysosome] + 31 leucine [lysosome] + 35 lysine [lysosome] + 5 methionine [lysosome] + 8 phenylalanine [lysosome] + 203 Pi [lysosome] + 21 proline [lysosome] + 18 serine [lysosome] + 22 threonine [lysosome] + 8 tryptophan [lysosome] + 21 tyrosine [lysosome] + 36 valine [lysosome] | several | - | LGMN | -
HMR_5274No3: (No3) | 4.5687e-05 prot_Q9UBR2 [extracellular] + pmet_HMR_5274 [lysosome] -> 203 ADP [lysosome] + 30 alanine [lysosome] + 9 arginine [lysosome] + 21 asparagine [lysosome] + 25 aspartate [lysosome] + 12 cysteine [lysosome] + 25 glutamate [lysosome] + 17 glutamine [lysosome] + 31 glycine [lysosome] + 13 histidine [lysosome] + 18 isoleucine [lysosome] + 31 leucine [lysosome] + 35 lysine [lysosome] + 5 methionine [lysosome] + 8 phenylalanine [lysosome] + 203 Pi [lysosome] + 21 proline [lysosome] + 18 serine [lysosome] + 22 threonine [lysosome] + 8 tryptophan [lysosome] + 21 tyrosine [lysosome] + 36 valine [lysosome] | several | - | CTSZ | -
HMR_5274No4: (No4) | 0.00010979 prot_P09668 [extracellular] + pmet_HMR_5274 [lysosome] -> 203 ADP [lysosome] + 30 alanine [lysosome] + 9 arginine [lysosome] + 21 asparagine [lysosome] + 25 aspartate [lysosome] + 12 cysteine [lysosome] + 25 glutamate [lysosome] + 17 glutamine [lysosome] + 31 glycine [lysosome] + 13 histidine [lysosome] + 18 isoleucine [lysosome] + 31 leucine [lysosome] + 35 lysine [lysosome] + 5 methionine [lysosome] + 8 phenylalanine [lysosome] + 203 Pi [lysosome] + 21 proline [lysosome] + 18 serine [lysosome] + 22 threonine [lysosome] + 8 tryptophan [lysosome] + 21 tyrosine [lysosome] + 36 valine [lysosome] | several | - | CTSH | -
HMR_5274No5: (No5) | 9.4805e-07 prot_P53634 [extracellular] + pmet_HMR_5274 [lysosome] -> 203 ADP [lysosome] + 30 alanine [lysosome] + 9 arginine [lysosome] + 21 asparagine [lysosome] + 25 aspartate [lysosome] + 12 cysteine [lysosome] + 25 glutamate [lysosome] + 17 glutamine [lysosome] + 31 glycine [lysosome] + 13 histidine [lysosome] + 18 isoleucine [lysosome] + 31 leucine [lysosome] + 35 lysine [lysosome] + 5 methionine [lysosome] + 8 phenylalanine [lysosome] + 203 Pi [lysosome] + 21 proline [lysosome] + 18 serine [lysosome] + 22 threonine [lysosome] + 8 tryptophan [lysosome] + 21 tyrosine [lysosome] + 36 valine [lysosome] | several | - | CTSC | -
HMR_5274No6: (No6) | 8.8464e-06 prot_P07339 [extracellular] + pmet_HMR_5274 [lysosome] -> 203 ADP [lysosome] + 30 alanine [lysosome] + 9 arginine [lysosome] + 21 asparagine [lysosome] + 25 aspartate [lysosome] + 12 cysteine [lysosome] + 25 glutamate [lysosome] + 17 glutamine [lysosome] + 31 glycine [lysosome] + 13 histidine [lysosome] + 18 isoleucine [lysosome] + 31 leucine [lysosome] + 35 lysine [lysosome] + 5 methionine [lysosome] + 8 phenylalanine [lysosome] + 203 Pi [lysosome] + 21 proline [lysosome] + 18 serine [lysosome] + 22 threonine [lysosome] + 8 tryptophan [lysosome] + 21 tyrosine [lysosome] + 36 valine [lysosome] | several | - | CTSD | -
HMR_5274No7: (No7) | 5.5556e-06 prot_P07711 [extracellular] + pmet_HMR_5274 [lysosome] -> 203 ADP [lysosome] + 30 alanine [lysosome] + 9 arginine [lysosome] + 21 asparagine [lysosome] + 25 aspartate [lysosome] + 12 cysteine [lysosome] + 25 glutamate [lysosome] + 17 glutamine [lysosome] + 31 glycine [lysosome] + 13 histidine [lysosome] + 18 isoleucine [lysosome] + 31 leucine [lysosome] + 35 lysine [lysosome] + 5 methionine [lysosome] + 8 phenylalanine [lysosome] + 203 Pi [lysosome] + 21 proline [lysosome] + 18 serine [lysosome] + 22 threonine [lysosome] + 8 tryptophan [lysosome] + 21 tyrosine [lysosome] + 36 valine [lysosome] | several | - | CTSL | -